One subsystem of ecoli_k12-draft (kshitijtandon/fisabio-gapseq-workshop), a genome-scale metabolic model of an organism or community that the file does not name: 6 reactions and 6 genes.

1. ATP:shikimate 3-phosphotransferase, EC 2.7.1.71
   ATP + Shikimate → H+ + ADP + 3-phosphoshikimate  (cytosol)
   Genes: YP_026215.2
   KEGG R02412; MetaNetX MNXR104379

2. Phosphoenolpyruvate:3-phosphoshikimate 5-O-(1-carboxyvinyl)-transferase, EC 2.5.1.19
   Phosphoenolpyruvate + 3-phosphoshikimate ⇌ Phosphate + 5-O--1-Carboxyvinyl-3-phosphoshikimate  (cytosol)
   Genes: NP_415428.1
   KEGG R03460; MetaNetX MNXR103226

3. 5-O-(1-Carboxyvinyl)-3-phosphoshikimate phosphate-lyase (chorismate-forming), EC 4.2.3.5, 4.6.1.4
   5-O--1-Carboxyvinyl-3-phosphoshikimate → Phosphate + Chorismate  (cytosol)
   Genes: NP_416832.1
   KEGG R01714; MetaNetX MNXR96709

4. Shikimate:NADP+ 3-oxidoreductase, EC 1.1.1.25
   NADP + Shikimate ⇌ H+ + NADPH + 3-Dehydroshikimate  (cytosol)
   Genes: NP_416207.1 or NP_417740.1
   KEGG R02413; MetaNetX MNXR104378

5. Shikimate:NADP+ 5-oxidoreductase, EC 1.1.1.25
   NADP + Shikimate ⇌ H+ + NADPH + 5-Dehydroshikimate  (cytosol)
   Genes: NP_417740.1

6. 3-Dehydroquinate hydro-lyase, EC 4.2.1.10
   5-Dehydroquinate → H2O + 3-Dehydroshikimate  (cytosol)
   Genes: NP_416208.1
   KEGG R03084; MetaNetX MNXR97449

Genes: NP_416832.1, YP_026215.2, NP_416207.1, NP_417740.1, NP_416208.1, NP_415428.1

Subsystem: chorismate biosynthesis from 3-dehydroquinate